# Carbon metabolism - Xanthomonas campestris pv. campestris ATCC 33913
KEGG pathway xcc01200
Organism: Xanthomonas campestris pv. campestris ATCC 33913 (Prokaryotes > Bacteria > other Gammaproteobacteria > Xanthomonas)
Projected from a reference pathway through KEGG orthologs, so not all of it need apply to this organism.
Class: Pathway map

[Pentose phosphate pathway (Pentose phosphate cycle) (module M00004, complete in this genome)]
(1) beta-D-Glucose 6-phosphate => D-Glucono-1,5-lactone 6-phosphate. beta-D-Glucose 6-phosphate + NADP+ <=> D-Glucono-1,5-lactone 6-phosphate + NADPH + H+ (R02736, EC 1.1.1.363, 1.1.1.49). Catalysed by glucose-6-phosphate 1-dehydrogenase: zwf (XCC2136), zwf (XCC3993). Alternatively: beta-D-Glucose 6-phosphate + NAD+ <=> D-Glucono-1,5-lactone 6-phosphate + NADH + H+ (R10907, EC 1.1.1.363). Catalysed by glucose-6-phosphate 1-dehydrogenase: zwf.
(2) D-Glucono-1,5-lactone 6-phosphate => 6-Phospho-D-gluconate. D-Glucono-1,5-lactone 6-phosphate + H2O <=> 6-Phospho-D-gluconate (R02035, EC 3.1.1.31). Catalysed by 6-phosphogluconolactonase: pgl (XCC2138).
(3) 6-Phospho-D-gluconate => D-Ribulose 5-phosphate. 6-Phospho-D-gluconate + NADP+ <=> D-Ribulose 5-phosphate + CO2 + NADPH + H+ (R01528, EC 1.1.1.44). Catalysed by 6-phosphogluconate dehydrogenase: gndA (XCC3439). Alternatively: 6-Phospho-D-gluconate + NAD+ <=> D-Ribulose 5-phosphate + CO2 + NADH + H+ (R10221, EC 1.1.1.343). Catalysed by 6-phosphogluconate dehydrogenase: gndA.
(4) D-Ribulose 5-phosphate <=> D-Xylulose 5-phosphate (R01529, EC 5.1.3.1). Catalysed by ribulose-phosphate 3-epimerase: rpe (XCC0455).
(5) From the product of step 3: D-Ribulose 5-phosphate <=> D-Ribose 5-phosphate. D-Ribose 5-phosphate <=> D-Ribulose 5-phosphate (R01056, EC 5.3.1.6). Catalysed by ribose 5-phosphate isomerase A: rpiA (XCC3265); ribose 5-phosphate isomerase B: XCC0153.
(6) D-Ribose 5-phosphate + D-Xylulose 5-phosphate <=> Sedoheptulose 7-phosphate + D-Glyceraldehyde 3-phosphate. Sedoheptulose 7-phosphate + D-Glyceraldehyde 3-phosphate <=> D-Ribose 5-phosphate + D-Xylulose 5-phosphate (R01641, EC 2.2.1.1). Catalysed by transketolase: tktA (XCC3220).
(7) Sedoheptulose 7-phosphate + D-Glyceraldehyde 3-phosphate <=> D-Erythrose 4-phosphate + D-Fructose 6-phosphate (R08575, EC 2.2.1.2). Catalysed by transaldolase: talB (XCC0830).
(8) D-Erythrose 4-phosphate + D-Xylulose 5-phosphate <=> D-Fructose 6-phosphate + D-Glyceraldehyde 3-phosphate. D-Fructose 6-phosphate + D-Glyceraldehyde 3-phosphate <=> D-Erythrose 4-phosphate + D-Xylulose 5-phosphate (R01067, EC 2.2.1.1). Catalysed by transketolase: tktA.
(9) D-Fructose 6-phosphate <=> alpha-D-Glucose 6-phosphate. alpha-D-Glucose 6-phosphate <=> D-Fructose 6-phosphate (R13199, EC 5.3.1.9). Catalysed by glucose-6-phosphate isomerase: pgi (XCC1771).
(10) alpha-D-Glucose 6-phosphate <=> beta-D-Glucose 6-phosphate (R02739, EC 5.3.1.9). Catalysed by glucose-6-phosphate isomerase: pgi.

[Glycolysis (Embden-Meyerhof pathway), glucose => pyruvate (module M00001, complete in this genome)]
(1) alpha-D-Glucose => alpha-D-Glucose 6-phosphate. ATP + alpha-D-Glucose <=> ADP + alpha-D-Glucose 6-phosphate (R01786, EC 2.7.1.2). Catalysed by glucokinase: glk (XCC2137), glk (XCC2886), glk (XCC2943).
(2) alpha-D-Glucose 6-phosphate <=> D-Fructose 6-phosphate. Reaction R13199 (pgi), as in step 9 of module M00004.
(3) D-Fructose 6-phosphate => D-Fructose 1,6-bisphosphate. ATP + D-Fructose 6-phosphate <=> ADP + D-Fructose 1,6-bisphosphate (R00756, EC 2.7.1.11). Catalysed by ATP-dependent phosphofructokinase / diphosphate-dependent phosphofructokinase: pfkA (XCC3292).
(4) D-Fructose 1,6-bisphosphate <=> Glycerone phosphate + D-Glyceraldehyde 3-phosphate (R01068, EC 4.1.2.13). Catalysed by fructose-bisphosphate aldolase, class I: XCC3185.
(5) Glycerone phosphate <=> D-Glyceraldehyde 3-phosphate. D-Glyceraldehyde 3-phosphate <=> Glycerone phosphate (R01015, EC 5.3.1.1). Catalysed by triosephosphate isomerase (TIM): tpiA (XCC2531).
(6) D-Glyceraldehyde 3-phosphate <=> 3-Phospho-D-glyceroyl phosphate. D-Glyceraldehyde 3-phosphate + Orthophosphate + NAD+ <=> 3-Phospho-D-glyceroyl phosphate + NADH + H+ (R01061, EC 1.2.1.12). Catalysed by glyceraldehyde 3-phosphate dehydrogenase (phosphorylating): gapA (XCC3192).
(7) 3-Phospho-D-glyceroyl phosphate <=> 3-Phospho-D-glycerate. ATP + 3-Phospho-D-glycerate <=> ADP + 3-Phospho-D-glyceroyl phosphate (R01512, EC 2.7.2.3). Catalysed by phosphoglycerate kinase: pgk (XCC3188).
(8) 3-Phospho-D-glycerate <=> 2-Phospho-D-glycerate. 2-Phospho-D-glycerate <=> 3-Phospho-D-glycerate (R01518, EC 5.4.2.11). Catalysed by 2,3-bisphosphoglycerate-dependent phosphoglycerate mutase: XCC0747, gpm (XCC2712).
(9) 2-Phospho-D-glycerate <=> Phosphoenolpyruvate. 2-Phospho-D-glycerate <=> Phosphoenolpyruvate + H2O (R00658, EC 4.2.1.11). Catalysed by enolase 1/2/3: eno (XCC1700).
(10) Phosphoenolpyruvate => Pyruvate. ATP + Pyruvate <=> ADP + Phosphoenolpyruvate (R00200, EC 2.7.1.40). Catalysed by pyruvate kinase: pykA (XCC3186).

[Citrate cycle (TCA cycle, Krebs cycle) (module M00009, complete in this genome)]
(1) Acetyl-CoA + Oxaloacetate <=> Citrate. Citrate + CoA <=> Acetyl-CoA + H2O + Oxaloacetate (R00351, EC 2.3.3.1, 2.3.3.5). Catalysed by citrate synthase: gltA (XCC3235); 2-methylcitrate synthase: prpC (XCC1032).
(2) Citrate => Isocitrate. Citrate <=> cis-Aconitate + H2O (R01325, EC 4.2.1.3). Catalysed by aconitate hydratase: rpfA (XCC1860); aconitate hydratase 2 / 2-methylisocitrate dehydratase: acnB (XCC1863). Then: Isocitrate <=> cis-Aconitate + H2O (R01900, EC 4.2.1.3). Catalysed by aconitate hydratase: rpfA; aconitate hydratase 2 / 2-methylisocitrate dehydratase: acnB. Alternatively: Citrate <=> Isocitrate (R01324, EC 4.2.1.3). Catalysed by aconitate hydratase: rpfA; aconitate hydratase 2 / 2-methylisocitrate dehydratase: acnB.
(3) Isocitrate => 2-Oxoglutarate. Isocitrate + NADP+ <=> Oxalosuccinate + NADPH + H+ (R01899, EC 1.1.1.42). Catalysed by isocitrate dehydrogenase: icd (XCC3782). Then: Oxalosuccinate <=> 2-Oxoglutarate + CO2 (R00268, EC 1.1.1.42). Catalysed by isocitrate dehydrogenase: icd. Alternatively: Isocitrate + NADP+ <=> 2-Oxoglutarate + CO2 + NADPH + H+ (R00267, EC 1.1.1.42). Catalysed by isocitrate dehydrogenase: icd. Alternatively: Isocitrate + NAD+ <=> 2-Oxoglutarate + CO2 + NADH + H+ (R00709, EC 1.1.1.41). Catalysed by isocitrate dehydrogenase (NAD+): icd (XCC0967).
(4) 2-Oxoglutarate + Enzyme N6-(lipoyl)lysine => [Dihydrolipoyllysine-residue succinyltransferase] S-succinyldihydrolipoyllysine. 2-Oxoglutarate + Thiamin diphosphate <=> 3-Carboxy-1-hydroxypropyl-ThPP + CO2 (R00621, EC 1.2.4.2). Catalysed by 2-oxoglutarate dehydrogenase E1 component: odhA (XCC1487). Then: 3-Carboxy-1-hydroxypropyl-ThPP + Enzyme N6-(lipoyl)lysine <=> [Dihydrolipoyllysine-residue succinyltransferase] S-succinyldihydrolipoyllysine + Thiamin diphosphate (R03316, EC 1.2.4.2). Catalysed by 2-oxoglutarate dehydrogenase E1 component: odhA. Alternatively: 2-Oxoglutarate + Enzyme N6-(lipoyl)lysine <=> [Dihydrolipoyllysine-residue succinyltransferase] S-succinyldihydrolipoyllysine + CO2 (R01700, EC 1.2.4.2). Catalysed by 2-oxoglutarate dehydrogenase E1 component: odhA.
(5) [Dihydrolipoyllysine-residue succinyltransferase] S-succinyldihydrolipoyllysine => Succinyl-CoA + Enzyme N6-(dihydrolipoyl)lysine. Succinyl-CoA + Enzyme N6-(dihydrolipoyl)lysine <=> CoA + [Dihydrolipoyllysine-residue succinyltransferase] S-succinyldihydrolipoyllysine (R02570, EC 2.3.1.61). Catalysed by 2-oxoglutarate dehydrogenase E2 component (dihydrolipoamide succinyltransferase): sucB (XCC1486).
(6) Enzyme N6-(dihydrolipoyl)lysine => Enzyme N6-(lipoyl)lysine. Enzyme N6-(dihydrolipoyl)lysine + NAD+ <=> Enzyme N6-(lipoyl)lysine + NADH + H+ (R07618, EC 1.8.1.4). Catalysed by dihydrolipoyl dehydrogenase: lpdA (XCC0544), ldp (XCC1485).
(7) Succinyl-CoA <=> Succinate. ATP + Succinate + CoA <=> ADP + Orthophosphate + Succinyl-CoA (R00405, EC 6.2.1.5). Catalysed by succinyl-CoA synthetase alpha subunit: sucD (XCC3093); succinyl-CoA synthetase beta subunit: sucC (XCC3094). Alternatively: Succinyl-CoA + Acetate <=> Acetyl-CoA + Succinate (R10343, EC 2.8.3.18). Catalysed by succinyl-CoA:acetate CoA-transferase: XCC3588.
(8) Succinate <=> Fumarate. Quinone + Succinate <=> Hydroquinone + Fumarate (R02164, EC 1.3.5.1). Catalysed by succinate dehydrogenase flavoprotein subunit: sdhA (XCC2130); succinate dehydrogenase iron-sulfur subunit: sdhB (XCC2129); succinate dehydrogenase cytochrome b subunit: sdhC (XCC2132); succinate dehydrogenase membrane anchor subunit: sdhD (XCC2131).
(9) Fumarate <=> (S)-Malate. (S)-Malate <=> Fumarate + H2O (R01082, EC 4.2.1.2). Catalysed by fumarate hydratase, class I: fumB (XCC1416); fumarate hydratase, class II: fumC (XCC1494).
(10) (S)-Malate <=> Oxaloacetate. (S)-Malate + NAD+ <=> Oxaloacetate + NADH + H+ (R00342, EC 1.1.1.37). Catalysed by malate dehydrogenase: mdh (XCC0928).

[Methylcitrate cycle (module M00982, complete in this genome)]
(1) Oxaloacetate + Propanoyl-CoA <=> 2-Methylcitrate. 2-Methylcitrate + CoA <=> Propanoyl-CoA + Oxaloacetate + H2O (R00931, EC 2.3.3.5). Catalysed by 2-methylcitrate synthase: prpC.
(2) 2-Methylcitrate => 2-Methyl-trans-aconitate. 2-Methylcitrate <=> 2-Methyl-trans-aconitate + H2O (R11263, EC 4.2.1.117). Catalysed by 2-methylcitrate dehydratase (2-methyl-trans-aconitate forming): acnA (XCC1033).
(3) 2-Methyl-trans-aconitate <=> (Z)-But-2-ene-1,2,3-tricarboxylate (R11264, EC 5.3.3.-). Catalysed by 2-methylaconitate isomerase: XCC1036.
(4) (Z)-But-2-ene-1,2,3-tricarboxylate <=> (2S,3R)-3-Hydroxybutane-1,2,3-tricarboxylate. (2S,3R)-3-Hydroxybutane-1,2,3-tricarboxylate <=> (Z)-But-2-ene-1,2,3-tricarboxylate + H2O (R04425, EC 4.2.1.99). Catalysed by aconitate hydratase 2 / 2-methylisocitrate dehydratase: acnB; aconitate hydratase A / 2-methylisocitrate dehydratase: rpfA.
(5) (2S,3R)-3-Hydroxybutane-1,2,3-tricarboxylate <=> Succinate. (2S,3R)-3-Hydroxybutane-1,2,3-tricarboxylate <=> Pyruvate + Succinate (R00409, EC 4.1.3.30). Catalysed by isocitrate/methylisocitrate lyase: aceA (XCC0238); methylisocitrate lyase: prpB (XCC1031).
(6) Succinate <=> Fumarate. Reaction R02164 (sdhA, sdhB, sdhC, sdhD), as in step 8 of module M00009.
(7) Fumarate <=> (S)-Malate. Reaction R01082 (fumB, fumC), as in step 9 of module M00009.
(8) (S)-Malate <=> Oxaloacetate. Reaction R00342 (mdh), as in step 10 of module M00009.

[Glyoxylate cycle (module M00012, complete in this genome)]
(1) Acetyl-CoA + Oxaloacetate <=> Citrate. Reaction R00351 (gltA, prpC), as in step 1 of module M00009.
(2) Citrate => cis-Aconitate. Reaction R01325 (rpfA, acnB), as in step 2 of module M00009.
(3) cis-Aconitate => Isocitrate. Reaction R01900 (rpfA, acnB), as in step 2 of module M00009.
(4) Isocitrate => Glyoxylate. Isocitrate <=> Succinate + Glyoxylate (R00479, EC 4.1.3.1). Catalysed by isocitrate/methylisocitrate lyase: aceA.
(5) Acetyl-CoA + Glyoxylate <=> (S)-Malate. (S)-Malate + CoA <=> Acetyl-CoA + H2O + Glyoxylate (R00472, EC 2.3.3.9). Catalysed by malate synthase: mls (XCC0237).
(6) (S)-Malate <=> Oxaloacetate. Reaction R00342 (mdh), as in step 10 of module M00009.

[Entner-Doudoroff pathway, glucose-6P => glyceraldehyde-3P + pyruvate (module M00008, complete in this genome)]
(1) beta-D-Glucose 6-phosphate => D-Glucono-1,5-lactone 6-phosphate. Reaction R02736 (zwf), as in step 1 of module M00004.
(2) D-Glucono-1,5-lactone 6-phosphate => 6-Phospho-D-gluconate. Reaction R02035 (pgl), as in step 2 of module M00004.
(3) 6-Phospho-D-gluconate => 2-Dehydro-3-deoxy-6-phospho-D-gluconate. 6-Phospho-D-gluconate <=> 2-Dehydro-3-deoxy-6-phospho-D-gluconate + H2O (R02036, EC 4.2.1.12). Catalysed by phosphogluconate dehydratase: edd (XCC2139).
(4) 2-Dehydro-3-deoxy-6-phospho-D-gluconate <=> D-Glyceraldehyde 3-phosphate + Pyruvate (R05605, EC 4.1.2.14). Catalysed by 2-dehydro-3-deoxyphosphogluconate aldolase / (4S)-4-hydroxy-2-oxoglutarate aldolase: eda (XCC2140).

[Glycine cleavage system (module M00621, complete in this genome)]
(1) Glycine + Lipoylprotein <=> [Protein]-S8-aminomethyldihydrolipoyllysine + CO2 (R03425, EC 1.4.4.2). Catalysed by glycine cleavage system P protein (glycine dehydrogenase): gcvP (XCC1112).
(2) [Protein]-S8-aminomethyldihydrolipoyllysine + Tetrahydrofolate <=> Dihydrolipoylprotein + 5,10-Methylenetetrahydrofolate + Ammonia (R04125, EC 2.1.2.10). Catalysed by glycine cleavage system T protein (aminomethyltransferase): gcvT (XCC2877).
(3) Dihydrolipoylprotein => Lipoylprotein. Dihydrolipoylprotein + NAD+ <=> Lipoylprotein + NADH + H+ (R03815, EC 1.8.1.4). Catalysed by dihydrolipoyl dehydrogenase: lpdA, ldp.
(4) From the substrate of step 2: Glycine + Tetrahydrofolate => Ammonia + 5,10-Methylenetetrahydrofolate. Glycine + Tetrahydrofolate + NAD+ <=> 5,10-Methylenetetrahydrofolate + Ammonia + CO2 + NADH + H+ (R01221, EC 1.4.1.27). Catalysed by glycine cleavage system P protein (glycine dehydrogenase): gcvP; dihydrolipoyl dehydrogenase: lpdA, ldp; glycine cleavage system T protein (aminomethyltransferase): gcvT; glycine cleavage system H protein: gcvH (XCC2876).

[Reductive pentose phosphate cycle (Calvin cycle) (module M00165, partly present)]
(1) CO2 + D-Ribulose 1,5-bisphosphate => 3-Phospho-D-glycerate. Reaction R00024. No gene is listed for this step.
(2) 3-Phospho-D-glycerate <=> 3-Phospho-D-glyceroyl phosphate. Reaction R01512 (pgk), as in step 7 of module M00001.
(3) 3-Phospho-D-glyceroyl phosphate <=> D-Glyceraldehyde 3-phosphate. Reaction R01061 (gapA), as in step 6 of module M00001.
(4) D-Glyceraldehyde 3-phosphate <=> Glycerone phosphate. Reaction R01015 (tpiA), as in step 5 of module M00001.
(5) D-Glyceraldehyde 3-phosphate + Glycerone phosphate <=> D-Fructose 1,6-bisphosphate. Reaction R01068 (XCC3185), as in step 4 of module M00001.
(6) D-Fructose 1,6-bisphosphate => D-Fructose 6-phosphate. D-Fructose 1,6-bisphosphate + H2O <=> D-Fructose 6-phosphate + Orthophosphate (R00762, EC 3.1.3.11). Catalysed by fructose-1,6-bisphosphatase I: cbbFC (XCC0096).
(7) D-Fructose 6-phosphate + D-Glyceraldehyde 3-phosphate <=> D-Erythrose 4-phosphate + D-Xylulose 5-phosphate. Reaction R01067 (tktA), as in step 8 of module M00004.
(8) D-Erythrose 4-phosphate + Glycerone phosphate => Sedoheptulose 1,7-bisphosphate. Sedoheptulose 1,7-bisphosphate <=> Glycerone phosphate + D-Erythrose 4-phosphate (R01829, EC 4.1.2.13). Catalysed by fructose-bisphosphate aldolase, class I: XCC3185.
(9) From the product of step 7: D-Erythrose 4-phosphate + D-Fructose 6-phosphate <=> Sedoheptulose 7-phosphate + D-Glyceraldehyde 3-phosphate. Reaction R08575 (talB), as in step 7 of module M00004.
(10) From the product of step 8: Sedoheptulose 1,7-bisphosphate => Sedoheptulose 7-phosphate. Reaction R01845. No gene is listed for this step.
(11) Sedoheptulose 7-phosphate + D-Glyceraldehyde 3-phosphate <=> D-Ribose 5-phosphate + D-Xylulose 5-phosphate. Reaction R01641 (tktA), as in step 6 of module M00004.
(12) D-Ribose 5-phosphate <=> D-Ribulose 5-phosphate. Reaction R01056 (rpiA, XCC0153), as in step 5 of module M00004.
(13) From the product of step 11: D-Xylulose 5-phosphate <=> D-Ribulose 5-phosphate. Reaction R01529 (rpe), as in step 4 of module M00004.
(14) D-Ribulose 5-phosphate => D-Ribulose 1,5-bisphosphate. Reaction R01523. No gene is listed for this step.

[Serine biosynthesis, glycerate-3P => serine (module M00020, partly present)]
(1) 3-Phospho-D-glycerate => 3-Phosphonooxypyruvate. 3-Phospho-D-glycerate + NAD+ <=> 3-Phosphonooxypyruvate + NADH + H+ (R01513, EC 1.1.1.95). Catalysed by D-3-phosphoglycerate dehydrogenase / 2-oxoglutarate reductase: serA (XCC0020), serA (XCC1825).
(2) 3-Phosphonooxypyruvate => O-Phospho-L-serine. O-Phospho-L-serine + 2-Oxoglutarate <=> 3-Phosphonooxypyruvate + L-Glutamate (R04173, EC 2.6.1.52). Catalysed by phosphoserine aminotransferase: serC (XCC1589).
(3) O-Phospho-L-serine => L-Serine. Reaction R00582. No gene is listed for this step.

[C4-dicarboxylic acid cycle, NADP - malic enzyme type (module M00172, partly present)]
(1) Phosphoenolpyruvate => Oxaloacetate. Orthophosphate + Oxaloacetate <=> H2O + Phosphoenolpyruvate + CO2 (R00345, EC 4.1.1.31). Catalysed by phosphoenolpyruvate carboxylase: ppc (XCC0754).
(2) Oxaloacetate <=> (S)-Malate. Reaction R00343. No gene is listed for this step.
(3) (S)-Malate <=> Pyruvate + CO2. (S)-Malate + NADP+ <=> Pyruvate + CO2 + NADPH + H+ (R00216, EC 1.1.1.40). Catalysed by malate dehydrogenase (oxaloacetate-decarboxylating)(NADP+): maeB (XCC3345).
(4) Pyruvate => Phosphoenolpyruvate. Reaction R00206. No gene is listed for this step.

[Further reactions]
* Acetyl-CoA => Malonyl-CoA. ATP + Acetyl-CoA + HCO3- <=> ADP + Orthophosphate + Malonyl-CoA (R00742, EC 6.4.1.2). Catalysed by acetyl-CoA carboxylase, biotin carboxylase subunit: accC (XCC0515); acetyl-CoA carboxylase carboxyl transferase subunit alpha: accA (XCC1357); acetyl-CoA carboxylase carboxyl transferase subunit beta: accD (XCC2540); acetyl-CoA carboxylase biotin carboxyl carrier protein: bccP (XCC0517).
* 3-Hydroxypropionyl-CoA => Propenoyl-CoA. 3-Hydroxypropionyl-CoA <=> Propenoyl-CoA + H2O (R03045, EC 4.2.1.17). Catalysed by 3-hydroxyacyl-CoA dehydrogenase / enoyl-CoA hydratase / 3-hydroxybutyryl-CoA epimerase: fadB (XCC1266).
* Crotonoyl-CoA <=> (S)-3-Hydroxybutanoyl-CoA. (S)-3-Hydroxybutanoyl-CoA <=> Crotonoyl-CoA + H2O (R03026, EC 4.2.1.150, 4.2.1.17). Catalysed by short-chain-enoyl-CoA hydratase: crt (XCC1534); 3-hydroxyacyl-CoA dehydrogenase / enoyl-CoA hydratase / 3-hydroxybutyryl-CoA epimerase: fadB.
* (S)-3-Hydroxybutanoyl-CoA <=> Acetoacetyl-CoA. (S)-3-Hydroxybutanoyl-CoA + NAD+ <=> Acetoacetyl-CoA + NADH + H+ (R01975, EC 1.1.1.35). Catalysed by 3-hydroxyacyl-CoA dehydrogenase / enoyl-CoA hydratase / 3-hydroxybutyryl-CoA epimerase: fadB; 3-hydroxyacyl-CoA dehydrogenase: fadB (XCC1979).
* Acetoacetyl-CoA <=> Acetyl-CoA. 2 Acetyl-CoA <=> CoA + Acetoacetyl-CoA (R00238, EC 2.3.1.9). Catalysed by acetyl-CoA C-acetyltransferase: yfcY (XCC0194), atoB (XCC1297).
* Pyruvate => Phosphoenolpyruvate. ATP + Pyruvate + H2O <=> AMP + Phosphoenolpyruvate + Orthophosphate (R00199, EC 2.7.9.2). Catalysed by pyruvate, water dikinase: ppsA (XCC2166).
* Acetoacetyl-CoA <=> (R)-3-Hydroxybutanoyl-CoA. (R)-3-Hydroxybutanoyl-CoA + NADP+ <=> Acetoacetyl-CoA + NADPH + H+ (R01977, EC 1.1.1.36). Catalysed by acetoacetyl-CoA reductase: phbB (XCC2294), phbB (XCC3355).
* Hydrogen peroxide => Oxygen. 2 Hydrogen peroxide <=> Oxygen + 2 H2O (R00009, EC 1.11.1.6). Catalysed by catalase: katE (XCC1109), srpA (XCC3905), catB (XCC3949).
* Glycine => L-Serine. 5,10-Methylenetetrahydrofolate + Glycine + H2O <=> Tetrahydrofolate + L-Serine (R00945, EC 2.1.2.1). Catalysed by glycine hydroxymethyltransferase: glyA (XCC0690).
* Acetate => Acetyl-CoA. ATP + Acetate + CoA <=> AMP + Diphosphate + Acetyl-CoA (R00235, EC 6.2.1.1). Catalysed by acetyl-CoA synthetase: acs (XCC4060).
* 10-Formyltetrahydrofolate => 5,10-Methenyltetrahydrofolate. 5,10-Methenyltetrahydrofolate + H2O <=> 10-Formyltetrahydrofolate + H+ (R01655, EC 3.5.4.9). Catalysed by methylenetetrahydrofolate dehydrogenase (NADP+) / methenyltetrahydrofolate cyclohydrolase: folD (XCC2185).
* 5,10-Methenyltetrahydrofolate => 5,10-Methylenetetrahydrofolate. 5,10-Methylenetetrahydrofolate + NADP+ <=> 5,10-Methenyltetrahydrofolate + NADPH (R01220, EC 1.5.1.5). Catalysed by methylenetetrahydrofolate dehydrogenase (NADP+) / methenyltetrahydrofolate cyclohydrolase: folD.
* 5,10-Methylenetetrahydrofolate => 5-Methyltetrahydrofolate. 5-Methyltetrahydrofolate + NAD+ <=> 5,10-Methylenetetrahydrofolate + NADH + H+ (R07168, EC 1.5.1.54). Catalysed by methylenetetrahydrofolate reductase (NADH): metF (XCC0314), metF (XCC0739).
* 3-Oxopropanoate => Acetyl-CoA. 3-Oxopropanoate + CoA + NAD+ <=> Acetyl-CoA + CO2 + NADH + H+ (R00705, EC 1.2.1.18, 1.2.1.27). Catalysed by malonate-semialdehyde dehydrogenase (acetylating) / methylmalonate-semialdehyde dehydrogenase: mmsA (XCC1260).
* 3-Oxopropanoate => Acetyl-CoA. 3-Oxopropanoate + CoA + NADP+ <=> Acetyl-CoA + CO2 + NADPH + H+ (R00706, EC 1.2.1.18). Catalysed by malonate-semialdehyde dehydrogenase (acetylating) / methylmalonate-semialdehyde dehydrogenase: mmsA.
* 2-Dehydro-3-deoxy-D-gluconate => 2-Dehydro-3-deoxy-6-phospho-D-gluconate. ATP + 2-Dehydro-3-deoxy-D-gluconate <=> ADP + 2-Dehydro-3-deoxy-6-phospho-D-gluconate (R01541, EC 2.7.1.45). Catalysed by 2-dehydro-3-deoxygluconokinase: kdgK (XCC0118).
* O-Acetyl-L-serine + Hydrogen sulfide => L-Cysteine. O-Acetyl-L-serine + Hydrogen sulfide <=> L-Cysteine + Acetate (R00897, EC 2.5.1.47). Catalysed by cysteine synthase: cysM (XCC0578), cysK (XCC3182).
* D-Ribose 5-phosphate <=> 5-Phospho-alpha-D-ribose 1-diphosphate. ATP + D-Ribose 5-phosphate <=> AMP + 5-Phospho-alpha-D-ribose 1-diphosphate (R01049, EC 2.7.6.1). Catalysed by ribose-phosphate pyrophosphokinase: prsA (XCC0873).
* Pyruvate => Acetyl-CoA. Pyruvate + CoA + NAD+ <=> Acetyl-CoA + CO2 + NADH + H+ (R00209, EC 1.2.1.104). Catalysed by pyruvate dehydrogenase E1 component: aceE (XCC3625); dihydrolipoyl dehydrogenase: lpdA, ldp; pyruvate dehydrogenase E2 component (dihydrolipoyllysine-residue acetyltransferase): phdB (XCC0542).
* Crotonoyl-CoA => Butanoyl-CoA. Butanoyl-CoA + NAD+ <=> Crotonoyl-CoA + NADH + H+ (R01171, EC 1.3.1.44). Catalysed by enoyl-[acyl-carrier protein] reductase / trans-2-enoyl-CoA reductase (NAD+): XCC0115.
* 2-Oxoglutarate => Succinyl-CoA. 2-Oxoglutarate + CoA + NAD+ <=> Succinyl-CoA + CO2 + NADH + H+ (R08549, EC 1.2.1.105). Catalysed by 2-oxoglutarate dehydrogenase E1 component: odhA; dihydrolipoyl dehydrogenase: lpdA, ldp; 2-oxoglutarate dehydrogenase E2 component (dihydrolipoamide succinyltransferase): sucB.
* alpha-D-Glucose 6-phosphate <=> beta-D-Fructose 6-phosphate (R02740, EC 5.3.1.9). Catalysed by glucose-6-phosphate isomerase: pgi.
* L-Serine => Ammonia + Pyruvate. L-Serine <=> Pyruvate + Ammonia (R00220, EC 4.3.1.17, 4.3.1.19). Catalysed by L-serine dehydratase: sdaA (XCC2853); threonine dehydratase: ilvA (XCC0379), tdcB (XCC3326).
* Formate => CO2. Formate + NAD+ <=> H+ + CO2 + NADH (R00519, EC 1.17.1.9). Catalysed by formate dehydrogenase major subunit: XCC2664.
* D-Gluconic acid => 6-Phospho-D-gluconate. ATP + D-Gluconic acid <=> ADP + 6-Phospho-D-gluconate (R01737, EC 2.7.1.12). Catalysed by gluconokinase: idnK (XCC4079).
* Formaldehyde => Formate. S-Formylglutathione + H2O <=> Formate + Glutathione (R00527, EC 3.1.2.12). Catalysed by S-formylglutathione hydrolase: XCC3387.
* Formaldehyde => Formate. Glutathione + Formaldehyde <=> S-(Hydroxymethyl)glutathione (R06982, EC 4.4.1.22). Catalysed by S-(hydroxymethyl)glutathione synthase: XCC3388.
* Formaldehyde => Formate. S-(Hydroxymethyl)glutathione + NAD+ <=> S-Formylglutathione + NADH + H+ (R06983, EC 1.1.1.284). Catalysed by S-(hydroxymethyl)glutathione dehydrogenase / alcohol dehydrogenase: XCC3389, adhC (XCC3475).
* D-Glucono-1,5-lactone => D-Gluconic acid. D-Glucono-1,5-lactone + H2O <=> D-Gluconic acid (R01519, EC 3.1.1.17). Catalysed by gluconolactonase: GNL (XCC3591), gnl (XCC4113).

[Modules complete in this genome]
* Citrate cycle, first carbon oxidation, oxaloacetate => 2-oxoglutarate (M00010)
* Citrate cycle, second carbon oxidation, 2-oxoglutarate => oxaloacetate (M00011)
* Glyoxylate cycle (M00012)
* Glycolysis, core module involving three-carbon compounds (M00002)
* Pentose phosphate pathway (Pentose phosphate cycle) (M00004)
* PRPP biosynthesis, ribose-5P => PRPP (M00005)
* Pentose phosphate pathway, oxidative phase, glucose-6P => ribulose-5P (M00006)
* Glycolysis (Embden-Meyerhof pathway), glucose => pyruvate (M00001)
* Pentose phosphate pathway, non-oxidative phase, fructose-6P => ribose-5P (M00007)
* Entner-Doudoroff pathway, glucose-6P => glyceraldehyde-3P + pyruvate (M00008)
* Citrate cycle (TCA cycle, Krebs cycle) (M00009)
* Glycine cleavage system (M00621)
* CAM (Crassulacean acid metabolism), dark (M00168)
* Pyruvate oxidation, pyruvate => acetyl-CoA (M00307)
* Methylcitrate cycle (M00982)
